One subsystem of universal_model_io (krotlkpt/D_glgC_FBA), a genome-scale metabolic model of an organism or community that the file does not name: 33 reactions.
The model file names no subsystems; reactions are grouped by the subsystem or pathway that their identifiers have in BiGG, VMH, KEGG or MetaCyc, so a group may be only a fragment of its pathway.

reaction | equation | compartment | EC | gene rule | PMID
Episterol ester hydrolase  yeast specific  extracellular | 0.01 Episterol ester yeast specific C1695H2995O101 + H2O → 0.01 Episterol C28H46O + H+ + 0.02 Hexadecanoate (n-C16:0) + 0.655 Hexadecenoate (n-C16:1) + 0.01 Hexacosanoate n C260 C26H51O2 + 0.03 Octadecanoate (n-C18:0) + 0.27 Octadecenoate (n-C18:1) + 0.015 Tetradecanoate (n-C14:0) | extracellular space | - | - | -
Ergosterol ester hydrolase  yeast specific  extracellular | 0.01 Ergosterol ester yeast specific C1695H2993O101 + H2O → 0.01 Ergosterol C28H44O + H+ + 0.02 Hexadecanoate (n-C16:0) + 0.655 Hexadecenoate (n-C16:1) + 0.01 Hexacosanoate n C260 C26H51O2 + 0.03 Octadecanoate (n-C18:0) + 0.27 Octadecenoate (n-C18:1) + 0.015 Tetradecanoate (n-C14:0) | extracellular space | - | - | -
Fecosterol ester hydrolase  yeast specific  extracellular | 0.01 Fecosterol ester yeast specific C1695H2995O101 + H2O → 0.01 Fecosterol C28H46O + H+ + 0.02 Hexadecanoate (n-C16:0) + 0.655 Hexadecenoate (n-C16:1) + 0.01 Hexacosanoate n C260 C26H51O2 + 0.03 Octadecanoate (n-C18:0) + 0.27 Octadecenoate (n-C18:1) + 0.015 Tetradecanoate (n-C14:0) | extracellular space | - | - | -
Squalene synthase | 2 Farnesyl diphosphate + H+ + NADPH → NADP+ + 2 Diphosphate + Squalene C30H50 | cytosol | 2.5.1.21 | - | -
Lanosterol ester hydrolase  yeast specific  extracellular | H2O + 0.01 Lanosterol ester yeast specific C1697H2999O101 → H+ + 0.02 Hexadecanoate (n-C16:0) + 0.655 Hexadecenoate (n-C16:1) + 0.01 Hexacosanoate n C260 C26H51O2 + 0.01 Lanosterol C30H50O + 0.03 Octadecanoate (n-C18:0) + 0.27 Octadecenoate (n-C18:1) + 0.015 Tetradecanoate (n-C14:0) | extracellular space | - | - | -
Lanosterol synthase | S Squalene 2 3 epoxide C30H50O → Lanosterol C30H50O | cytosol | 5.4.99.7 | - | -
Cytochrome P450 lanosterol 14 alpha demethylase  NAD | 2 H+ + Lanosterol C30H50O + 3 NADH + 3 O2 → 4 4 dimethylcholesta 8 14 24 trienol C29H46O + Formate + 4 H2O + 3 NAD+ | cytosol | - | - | -
C 14 sterol reductase | 4 4 dimethylcholesta 8 14 24 trienol C29H46O + H+ + NADPH → 4 4 dimethylzymosterol C29H48O + NADP+ | cytosol | - | - | -
C 4 sterol methyl oxidase  4 4 dimethylzymosterol | 4 4 dimethylzymosterol C29H48O + 3 H+ + 3 NADPH + 3 O2 → 4 Methylzymosterol intermediate 1 C29H46O3 + 4 H2O + 3 NADP+ | cytosol | - | - | -
C 3 sterol dehydrogenase  4 methylzymosterol | 4 Methylzymosterol intermediate 1 C29H46O3 + NAD+ → 4 Methylzymosterol intermediate 2 C28H44O + CO2 + H+ + NADH | cytosol | 5.3.3.1 | - | -
C 3 sterol keto reductase  4 methylzymosterol | 4 Methylzymosterol intermediate 2 C28H44O + H+ + NADPH → 4 methylzymosterol C28H46O + NADP+ | cytosol | 1.1.1.270 | - | -
C 4 sterol methyl oxidase  4 methylzymosterol | 4 methylzymosterol C28H46O + 3 H+ + 3 NADPH + 3 O2 → 4 H2O + 3 NADP+ + Zymosterol intermediate 1 C28H44O3 | cytosol | - | - | -
C 3 sterol dehydrogenase  zymosterol | NAD+ + Zymosterol intermediate 1 C28H44O3 → CO2 + H+ + NADH + Zymosterol intermediate 2 C27H42O | cytosol | 5.3.3.1 | - | -
C 3 sterol keto reductase  zymosterol | H+ + NADPH + Zymosterol intermediate 2 C27H42O → NADP+ + Zymosterol C27H44O | cytosol | - | - | -
Cholestenol delta isomerase  lumped reaction | S-Adenosyl-L-methionine + O2 + Zymosterol C27H44O → S-Adenosyl-L-homocysteine + Ergosta 5 7 22 24 28 tetraen 3beta ol C28H42O + 2 H2O + H+ | cytosol | 5.3.3.5 | - | -
Acyl CoAzymosterol acyltransferase  yeast specific | 0.655 Hexadecenoyl-CoA (n-C16:1CoA) + 0.01 Hexacosanoyl CoA n C260CoA C47H82N7O17P3S + 0.27 Octadecenoyl-CoA (n-C18:1CoA) + 0.02 Palmitoyl-CoA (n-C16:0CoA) + 0.03 Stearoyl-CoA (n-C18:0CoA) + 0.015 Tetradecanoyl-CoA (n-C14:0CoA) + 0.01 Zymosterol C27H44O → CoA + 0.01 Zymosterol ester yeast specific C1694H2993O101 | cytosol | - | - | -
Zymosterol ester hydrolase  yeast specific | H2O + 0.01 Zymosterol ester yeast specific C1694H2993O101 → H+ + 0.02 Hexadecanoate (n-C16:0) + 0.655 Hexadecenoate (n-C16:1) + 0.01 Hexacosanoate n C260 C26H51O2 + 0.03 Octadecanoate (n-C18:0) + 0.27 Octadecenoate (n-C18:1) + 0.015 Tetradecanoate (n-C14:0) + 0.01 Zymosterol C27H44O | cytosol | - | - | -
S adenosyl methionine delta 24 sterol c methyltransferase | S-Adenosyl-L-methionine + Zymosterol C27H44O → S-Adenosyl-L-homocysteine + Fecosterol C28H46O + H+ | cytosol | 2.1.1.41 | - | -
C 8 sterol isomerase | Fecosterol C28H46O → Episterol C28H46O | cytosol | - | - | -
C 5 sterol desaturase | Episterol C28H46O + H+ + NADPH + O2 → Ergosta 5 7 24 28 trienol C28H44O + 2 H2O + NADP+ | cytosol | - | - | -
C 22 sterol desaturase  NAD | Ergosta 5 7 24 28 trienol C28H44O + H+ + NADH + O2 → Ergosta 5 7 22 24 28 tetraen 3beta ol C28H42O + 2 H2O + NAD+ | cytosol | - | - | -
C 22 sterol desaturase  NADP | Ergosta 5 7 24 28 trienol C28H44O + H+ + NADPH + O2 → Ergosta 5 7 22 24 28 tetraen 3beta ol C28H42O + 2 H2O + NADP+ | cytosol | - | - | -
Acyl CoAepisterol acyltransferase  yeast specific | 0.01 Episterol C28H46O + 0.655 Hexadecenoyl-CoA (n-C16:1CoA) + 0.01 Hexacosanoyl CoA n C260CoA C47H82N7O17P3S + 0.27 Octadecenoyl-CoA (n-C18:1CoA) + 0.02 Palmitoyl-CoA (n-C16:0CoA) + 0.03 Stearoyl-CoA (n-C18:0CoA) + 0.015 Tetradecanoyl-CoA (n-C14:0CoA) → CoA + 0.01 Episterol ester yeast specific C1695H2995O101 | cytosol | - | - | -
Episterol ester hydrolase  yeast specific | 0.01 Episterol ester yeast specific C1695H2995O101 + H2O → 0.01 Episterol C28H46O + H+ + 0.02 Hexadecanoate (n-C16:0) + 0.655 Hexadecenoate (n-C16:1) + 0.01 Hexacosanoate n C260 C26H51O2 + 0.03 Octadecanoate (n-C18:0) + 0.27 Octadecenoate (n-C18:1) + 0.015 Tetradecanoate (n-C14:0) | cytosol | - | - | -
Acyl CoAfecosterol acyltransferase  yeast specific | 0.01 Fecosterol C28H46O + 0.655 Hexadecenoyl-CoA (n-C16:1CoA) + 0.01 Hexacosanoyl CoA n C260CoA C47H82N7O17P3S + 0.27 Octadecenoyl-CoA (n-C18:1CoA) + 0.02 Palmitoyl-CoA (n-C16:0CoA) + 0.03 Stearoyl-CoA (n-C18:0CoA) + 0.015 Tetradecanoyl-CoA (n-C14:0CoA) → CoA + 0.01 Fecosterol ester yeast specific C1695H2995O101 | cytosol | - | - | -
Fecosterol ester hydrolase  yeast specific | 0.01 Fecosterol ester yeast specific C1695H2995O101 + H2O → 0.01 Fecosterol C28H46O + H+ + 0.02 Hexadecanoate (n-C16:0) + 0.655 Hexadecenoate (n-C16:1) + 0.01 Hexacosanoate n C260 C26H51O2 + 0.03 Octadecanoate (n-C18:0) + 0.27 Octadecenoate (n-C18:1) + 0.015 Tetradecanoate (n-C14:0) | cytosol | - | - | -
Acyl CoAlanosterol acyltransferase  yeast specific | 0.655 Hexadecenoyl-CoA (n-C16:1CoA) + 0.01 Hexacosanoyl CoA n C260CoA C47H82N7O17P3S + 0.01 Lanosterol C30H50O + 0.27 Octadecenoyl-CoA (n-C18:1CoA) + 0.02 Palmitoyl-CoA (n-C16:0CoA) + 0.03 Stearoyl-CoA (n-C18:0CoA) + 0.015 Tetradecanoyl-CoA (n-C14:0CoA) → CoA + 0.01 Lanosterol ester yeast specific C1697H2999O101 | cytosol | - | - | -
Lanosterol ester hydrolase  yeast specific | H2O + 0.01 Lanosterol ester yeast specific C1697H2999O101 → H+ + 0.02 Hexadecanoate (n-C16:0) + 0.655 Hexadecenoate (n-C16:1) + 0.01 Hexacosanoate n C260 C26H51O2 + 0.01 Lanosterol C30H50O + 0.03 Octadecanoate (n-C18:0) + 0.27 Octadecenoate (n-C18:1) + 0.015 Tetradecanoate (n-C14:0) | cytosol | - | - | -
Squalene epoxidase  endoplasmic reticular  NAD | H+ + NADH + O2 + Squalene C30H50 → S Squalene 2 3 epoxide C30H50O + H2O + NAD+ | endoplasmic reticulum | - | - | -
Zymosterol ester hydrolase  yeast specific  extracellular | H2O + 0.01 Zymosterol ester yeast specific C1694H2993O101 → H+ + 0.02 Hexadecanoate (n-C16:0) + 0.655 Hexadecenoate (n-C16:1) + 0.01 Hexacosanoate n C260 C26H51O2 + 0.03 Octadecanoate (n-C18:0) + 0.27 Octadecenoate (n-C18:1) + 0.015 Tetradecanoate (n-C14:0) + 0.01 Zymosterol C27H44O | extracellular space | - | - | -
UDP glucoseergosterol glucosyltransferase | Ergosterol C28H44O + UDPglucose → Ergosterol 3 beta D glucoside C34H54O6 + H+ + UDP C9H11N2O12P2 | cytosol | 2.4.1.173 | - | -
Acyl CoAergosterol acyltransferase  yeast specific | 0.01 Ergosterol C28H44O + 0.655 Hexadecenoyl-CoA (n-C16:1CoA) + 0.01 Hexacosanoyl CoA n C260CoA C47H82N7O17P3S + 0.27 Octadecenoyl-CoA (n-C18:1CoA) + 0.02 Palmitoyl-CoA (n-C16:0CoA) + 0.03 Stearoyl-CoA (n-C18:0CoA) + 0.015 Tetradecanoyl-CoA (n-C14:0CoA) → CoA + 0.01 Ergosterol ester yeast specific C1695H2993O101 | cytosol | - | - | -
Ergosterol ester hydrolase  yeast specific | 0.01 Ergosterol ester yeast specific C1695H2993O101 + H2O → 0.01 Ergosterol C28H44O + H+ + 0.02 Hexadecanoate (n-C16:0) + 0.655 Hexadecenoate (n-C16:1) + 0.01 Hexacosanoate n C260 C26H51O2 + 0.03 Octadecanoate (n-C18:0) + 0.27 Octadecenoate (n-C18:1) + 0.015 Tetradecanoate (n-C14:0) | cytosol | - | - | -

Subsystem: Sterol Metabolism